Tropane, piperidine and pyridine alkaloid biosynthesis in Arcanobacterium haemolyticum (strain ATCC 9345 / DSM 20595 / NBRC 15585 / NCTC 8452 / 11018)
Subsystem of Path2Models BMID000000141523, a genome-scale metabolic model of Arcanobacterium haemolyticum (strain ATCC 9345 / DSM 20595 / NBRC 15585 / NCTC 8452 / 11018). It holds 1 reaction and 1 gene.
The model assigns no subsystems; reactions are grouped by the KEGG pathway of their KEGG reaction, so a group may be only a fragment of its pathway. Arrows are two-way because the pipeline did not curate directions.

1. L-Phenylalanine:2-oxoglutarate aminotransferase (MNXR32168_i), EC 2.6.1.1, 2.6.1.24, 2.6.1.42, 2.6.1.5, 2.6.1.57, 2.6.1.58, 2.6.1.60, 2.6.1.7, 2.6.1.9
   2-oxoglutarate + L-phenylalanine ⇌ keto-phenylpyruvate + L-glutamate  (intracellular)
   Genes: MetaCyc_GI54_1448_MONOMER